Biosynthesis of cofactors - Bacillus cereus E33L (part 2 of 2)
KEGG pathway bcz01240
Organism: Bacillus cereus E33L (Prokaryotes > Bacteria > Bacilli > Bacillus)
The steps and any description are KEGG's general ones. This genome's genes are matched to them by orthology.

Molybdenum cofactor biosynthesis, GTP => molybdenum cofactor (module M00880, complete in this genome):
(3) Precursor Z => Molybdopterin. Precursor Z + 2 Thiocarboxy-[sulfur-carrier protein] <=> Molybdopterin + 2 Sulfur-carrier protein (R09395, EC 2.8.1.12). Catalysed by molybdopterin synthase catalytic subunit: moaE (BCE33L1940), moaE (BCE33L3273), moaE (BCE33L4470).
(4) Molybdopterin => Adenylated molybdopterin. ATP + Molybdopterin <=> Diphosphate + Adenylated molybdopterin (R09726, EC 2.7.7.75). Catalysed by molybdopterin adenylyltransferase: mobB (BCE33L4515).
(5) Adenylated molybdopterin => Molybdoenzyme molybdenum cofactor. Adenylated molybdopterin + Molybdate <=> Molybdoenzyme molybdenum cofactor + AMP + H2O (R09735, EC 2.10.1.1). Catalysed by molybdopterin molybdotransferase: moeA (BCE33L1939), moeA (BCE33L3274), moeA (BCE33L4472).

Adenine ribonucleotide biosynthesis, IMP => ADP,ATP (module M00049, complete in this genome):
(1) IMP => N6-(1,2-Dicarboxyethyl)-AMP. GTP + IMP + L-Aspartate <=> GDP + Orthophosphate + N6-(1,2-Dicarboxyethyl)-AMP (R01135, EC 6.3.4.4). Catalysed by adenylosuccinate synthase: purA (BCE33L5164).
(2) N6-(1,2-Dicarboxyethyl)-AMP => AMP. N6-(1,2-Dicarboxyethyl)-AMP <=> Fumarate + AMP (R01083, EC 4.3.2.2). Catalysed by adenylosuccinate lyase: purB (BCE33L0265).
(3) AMP => ADP. ATP + AMP <=> 2 ADP (R00127, EC 2.7.4.3). Catalysed by adenylate kinase: adk (BCE33L0125).
(4) ADP => ATP. ATP + NDP <=> ADP + Nucleoside triphosphate (R00331, EC 2.7.4.6). Catalysed by nucleoside-diphosphate kinase: ndk.

C1-unit interconversion, prokaryotes (module M00140, complete in this genome):
(1) Tetrahydrofolate => 5,10-Methylenetetrahydrofolate. 5,10-Methylenetetrahydrofolate + Glycine + H2O <=> Tetrahydrofolate + L-Serine (R00945, EC 2.1.2.1). Catalysed by glycine hydroxymethyltransferase: glyA (BCE33L5015).
(2) 5,10-Methylenetetrahydrofolate <=> 5,10-Methenyltetrahydrofolate. 5,10-Methylenetetrahydrofolate + NADP+ <=> 5,10-Methenyltetrahydrofolate + NADPH (R01220, EC 1.5.1.5). Catalysed by methylenetetrahydrofolate dehydrogenase (NADP+) / methenyltetrahydrofolate cyclohydrolase: folD (BCE33L3934).
(3) 5,10-Methenyltetrahydrofolate <=> 10-Formyltetrahydrofolate. 5,10-Methenyltetrahydrofolate + H2O <=> 10-Formyltetrahydrofolate + H+ (R01655, EC 3.5.4.9). Catalysed by methylenetetrahydrofolate dehydrogenase (NADP+) / methenyltetrahydrofolate cyclohydrolase: folD.
(4) 10-Formyltetrahydrofolate => Tetrahydrofolate. Tetrahydrofolate + Formate + ATP <=> ADP + Orthophosphate + 10-Formyltetrahydrofolate (R00943, EC 6.3.4.3). Catalysed by formate--tetrahydrofolate ligase: fhs (BCE33L1914).

Lipoic acid biosynthesis, animals and bacteria, octanoyl-ACP => dihydrolipoyl-H => dihydrolipoyl-E2 (module M00883, complete in this genome):
(1) Octanoyl-[acp] => [Glycine cleavage system H]-N6-octanoyl-L-lysine. Octanoyl-[acp] + Glycine cleavage system H <=> [Glycine cleavage system H]-N6-octanoyl-L-lysine + Acyl-carrier protein (R12428, EC 2.3.1.181). Catalysed by lipoyl(octanoyl) transferase: lplA (BCE33L3962).
(2) [Glycine cleavage system H]-N6-octanoyl-L-lysine => Dihydrolipoylprotein. [Glycine cleavage system H]-N6-octanoyl-L-lysine + [Fe-S] cluster scaffold protein carrying a [4Fe-4S]2+ cluster + 2 S-Adenosyl-L-methionine + 2 Reduced [2Fe-2S] ferredoxin + 8 H+ <=> Dihydrolipoylprotein + [Fe-S] cluster scaffold protein + 2 Hydrogen sulfide + 4 Fe2+ + 2 L-Methionine + 2 5'-Deoxyadenosine + 2 Oxidized [2Fe-2S] ferredoxin (R12424, EC 2.8.1.8). Catalysed by lipoyl synthase: lipA (BCE33L4698).
(3) Dihydrolipoylprotein => Enzyme N6-(dihydrolipoyl)lysine. Dihydrolipoylprotein + Lipoyl-carrier protein E2 <=> Glycine cleavage system H + Enzyme N6-(dihydrolipoyl)lysine (R12432, EC 2.3.1.204). Catalysed by lipoyl-[GcvH]:protein N-lipoyltransferase: lplA (BCE33L5084).

Heme biosynthesis, plants and bacteria, glutamate => heme (module M00121, partly present):
(1) L-Glutamate => L-Glutamyl-tRNA(Glu). tRNA(Glu) + L-Glutamate + ATP <=> L-Glutamyl-tRNA(Glu) + Diphosphate + AMP (R05578, EC 6.1.1.24). Catalysed by nondiscriminating glutamyl-tRNA synthetase: gltX (BCE33L0083).
(2) L-Glutamyl-tRNA(Glu) => (S)-4-Amino-5-oxopentanoate. Reaction R04109 (hemA), as in step 1 of module M00926.
(3) (S)-4-Amino-5-oxopentanoate => 5-Aminolevulinate. Reaction R02272 (gsaB, hemL), as in step 2 of module M00926.
(4) 5-Aminolevulinate => Porphobilinogen. Reaction R00036 (hemB), as in step 3 of module M00926.
(5) Porphobilinogen => Hydroxymethylbilane. Reaction R00084 (hemC), as in step 4 of module M00926.
(6) Hydroxymethylbilane => Uroporphyrinogen III. Reaction R03165 (hemD, BCE33L1947), as in step 5 of module M00926.
(7) Uroporphyrinogen III => Coproporphyrinogen III. Reaction R03197 (hemE), as in step 6 of module M00926.
(8) Coproporphyrinogen III => Protoporphyrinogen IX. Coproporphyrinogen III + 2 S-Adenosyl-L-methionine <=> Protoporphyrinogen IX + 2 CO2 + 2 L-Methionine + 2 5'-Deoxyadenosine (R06895, EC 1.3.98.3). Catalysed by oxygen-independent coproporphyrinogen III oxidase: hemN (BCE33L0778), hemN (BCE33L4064).
(9) Protoporphyrinogen IX => Protoporphyrin. Protoporphyrinogen IX + 3 Oxygen <=> Protoporphyrin + 3 Hydrogen peroxide (R03222, EC 1.3.3.4). Catalysed by protoporphyrinogen/coproporphyrinogen III oxidase: hemY.
(10) Protoporphyrin => Heme. Protoporphyrin + Fe2+ <=> Heme + 2 H+ (R00310, EC 4.98.1.1). Catalysed by protoporphyrin/coproporphyrin ferrochelatase: hemH, BCE33L1054.

Thiamine biosynthesis, prokaryotes, AIR (+ DXP/glycine) => TMP/TPP (module M00895, partly present):
(1) Sulfur-carrier protein => Adenylyl-[sulfur-carrier protein]. Sulfur-carrier protein + ATP <=> Adenylyl-[sulfur-carrier protein] + Diphosphate (R07459, EC 2.7.7.73). Catalysed by sulfur carrier protein ThiS adenylyltransferase: thiF (BCE33L0643).
(2) Adenylyl-[sulfur-carrier protein] => Thiocarboxy-[sulfur-carrier protein]. [Enzyme]-S-sulfanylcysteine + Adenylyl-[sulfur-carrier protein] + Reduced acceptor <=> AMP + Thiocarboxy-[sulfur-carrier protein] + [Enzyme]-cysteine + Acceptor (R07461, EC 2.8.1.4). Catalysed by tRNA uracil 4-sulfurtransferase: thiI (BCE33L4391).
(3) New starting compound: Glycine => Iminoglycine. Glycine + Oxygen <=> Iminoglycine + Hydrogen peroxide (R07463, EC 1.4.3.19). Catalysed by glycine oxidase: goxB (BCE33L0640).
(4) 1-Deoxy-D-xylulose 5-phosphate + Iminoglycine + Thiocarboxy-[sulfur-carrier protein] => 2-[(2R,5Z)-2-Carboxy-4-methylthiazol-5(2H)-ylidene]ethyl phosphate. 1-Deoxy-D-xylulose 5-phosphate + Iminoglycine + Thiocarboxy-[sulfur-carrier protein] <=> 2-[(2R,5Z)-2-Carboxy-4-methylthiazol-5(2H)-ylidene]ethyl phosphate + Sulfur-carrier protein + 2 H2O (R10247, EC 2.8.1.10). Catalysed by thiazole synthase: thiG (BCE33L0642).
(5) 2-[(2R,5Z)-2-Carboxy-4-methylthiazol-5(2H)-ylidene]ethyl phosphate <=> 2-(2-Carboxy-4-methylthiazol-5-yl)ethyl phosphate (R09977, EC 5.3.99.10). Catalysed by thiazole tautomerase (transcriptional regulator TenI): thiE (BCE33L0639).
(6) New starting compound: Aminoimidazole ribotide => 4-Amino-2-methyl-5-(phosphooxymethyl)pyrimidine. Aminoimidazole ribotide + S-Adenosyl-L-methionine <=> 4-Amino-2-methyl-5-(phosphooxymethyl)pyrimidine + 5'-Deoxyadenosine + L-Methionine + Formate + CO (R03472, EC 4.1.99.17). Catalysed by phosphomethylpyrimidine synthase: thiC (BCE33L4920).
(7) 4-Amino-2-methyl-5-(phosphooxymethyl)pyrimidine => 4-Amino-5-hydroxymethyl-2-methylpyrimidine diphosphate. ATP + 4-Amino-2-methyl-5-(phosphooxymethyl)pyrimidine <=> ADP + 4-Amino-5-hydroxymethyl-2-methylpyrimidine diphosphate (R04509, EC 2.7.4.7). Catalysed by hydroxymethylpyrimidine/phosphomethylpyrimidine kinase: thiD (BCE33L0644).
(8) 4-Amino-5-hydroxymethyl-2-methylpyrimidine diphosphate + 2-(2-Carboxy-4-methylthiazol-5-yl)ethyl phosphate => Thiamin monophosphate. 4-Amino-5-hydroxymethyl-2-methylpyrimidine diphosphate + 2-(2-Carboxy-4-methylthiazol-5-yl)ethyl phosphate <=> Thiamin monophosphate + Diphosphate + CO2 (R10712, EC 2.5.1.3). Catalysed by thiamine-phosphate pyrophosphorylase: thiE (BCE33L0349).
(9) Thiamin monophosphate => Thiamin diphosphate. Reaction R00617. No gene is listed for this step.

De novo pyrimidine biosynthesis, glutamine (+ PRPP) => UMP (module M00051, partly present):
(1) L-Glutamine => Carbamoyl phosphate. 2 ATP + L-Glutamine + HCO3- + H2O <=> 2 ADP + Orthophosphate + L-Glutamate + Carbamoyl phosphate (R00575, EC 6.3.5.5). Catalysed by carbamoyl-phosphate synthase large subunit: carB (BCE33L3645); carbamoyl-phosphate synthase small subunit: carA (BCE33L3646).
(2) Carbamoyl phosphate => N-Carbamoyl-L-aspartate. Carbamoyl phosphate + L-Aspartate <=> Orthophosphate + N-Carbamoyl-L-aspartate (R01397, EC 2.1.3.2). Catalysed by aspartate carbamoyltransferase catalytic subunit: pyrB (BCE33L3648).
(3) N-Carbamoyl-L-aspartate => (S)-Dihydroorotate. (S)-Dihydroorotate + H2O <=> N-Carbamoyl-L-aspartate (R01993, EC 3.5.2.3). Catalysed by dihydroorotase: pyrC (BCE33L3647), adenine deaminase (BCE33L4599).
(4) (S)-Dihydroorotate => Orotate. (S)-Dihydroorotate + NAD+ <=> Orotate + H+ + NADH (R01869, EC 1.3.1.14). Catalysed by dihydroorotate dehydrogenase electron transfer subunit: pyrK (BCE33L3644); dihydroorotate dehydrogenase (NAD+) catalytic subunit: pyrD (BCE33L3643).
(5) Orotate + 5-Phospho-alpha-D-ribose 1-diphosphate => Orotidine 5'-phosphate. Orotidine 5'-phosphate + Diphosphate <=> Orotate + 5-Phospho-alpha-D-ribose 1-diphosphate (R01870, EC 2.4.2.10). Catalysed by orotate phosphoribosyltransferase: pyrE (BCE33L0532), pyrE (BCE33L3641).
(6) Orotidine 5'-phosphate => UMP. Orotidine 5'-phosphate <=> UMP + CO2 (R00965, EC 4.1.1.23). Catalysed by orotidine-5'-phosphate decarboxylase: pyrF (BCE33L3642).

NAD biosynthesis, tryptophan => quinolinate => NAD (module M00912, partly present):
(1) L-Tryptophan => L-Formylkynurenine. L-Tryptophan + Oxygen <=> L-Formylkynurenine (R00678, EC 1.13.11.11). Catalysed by tryptophan 2,3-dioxygenase: BCE33L2486.
(2) L-Formylkynurenine => L-Kynurenine. L-Formylkynurenine + H2O <=> Formate + L-Kynurenine (R01959, EC 3.5.1.9). Catalysed by arylformamidase: conserved hypothetical protein (BCE33L2487).
(3) L-Kynurenine => 3-Hydroxy-L-kynurenine. Reaction R01960. No gene is listed for this step.
(4) 3-Hydroxy-L-kynurenine => 3-Hydroxyanthranilate. 3-Hydroxy-L-kynurenine + H2O <=> 3-Hydroxyanthranilate + L-Alanine (R02668, EC 3.7.1.3). Catalysed by kynureninase: kynU (BCE33L2488).
(5) 3-Hydroxyanthranilate => 2-Amino-3-carboxymuconate semialdehyde. Reaction R02665. No gene is listed for this step.
(6) 2-Amino-3-carboxymuconate semialdehyde => Quinolinate. Quinolinate + H2O <=> 2-Amino-3-carboxymuconate semialdehyde (R04293). Non-enzymatic.
(7) Quinolinate => Nicotinate D-ribonucleotide. Reaction R03348 (nadC), as in step 3 of module M00115.
(8) Nicotinate D-ribonucleotide => Deamino-NAD+. Reaction R03005 (nadD), as in step 4 of module M00115.
(9) Deamino-NAD+ => NAD+. Reaction R00189 (nadE), as in step 5 of module M00115.

Further reactions:
* 2-Methoxy-6-all-trans-polyprenyl-1,4-benzoquinol => 5-Methoxy-2-methyl-3-(all-trans-polyprenyl)benzene-1,4-diol. S-Adenosyl-L-methionine + 2-Methoxy-6-all-trans-polyprenyl-1,4-benzoquinol <=> S-Adenosyl-L-homocysteine + 5-Methoxy-2-methyl-3-(all-trans-polyprenyl)benzene-1,4-diol (R09737, EC 2.1.1.201). Catalysed by demethylmenaquinone methyltransferase / 2-methoxy-6-polyprenyl-1,4-benzoquinol methylase: menG.
* Cob(II)yrinate a,c diamide => Adenosyl cobyrinate a,c diamide. 2 ATP + 2 Cob(II)yrinate a,c diamide + [Reduced NADPH---hemoprotein reductase] <=> 2 Triphosphate + 2 Adenosyl cobyrinate a,c diamide + [Oxidized NADPH---hemoprotein reductase] (R12184, EC 2.5.1.17). Catalysed by cob(I)alamin adenosyltransferase: yvqK (BCE33L1360).
* D-Glucose 1-phosphate => UDP-glucose. UTP + D-Glucose 1-phosphate <=> Diphosphate + UDP-glucose (R00289, EC 2.7.7.9). Catalysed by UTP--glucose-1-phosphate uridylyltransferase: gtaB (BCE33L4650).
* UDP-glucose => UDP-glucuronate. UDP-glucose + H2O + 2 NAD+ <=> UDP-glucuronate + 2 NADH + 2 H+ (R00286, EC 1.1.1.22). Catalysed by UDPglucose 6-dehydrogenase: ugd (BCE33L4894).
* 2-Oxo-3-hydroxy-4-phosphobutanoate <=> O-Phospho-4-hydroxy-L-threonine. O-Phospho-4-hydroxy-L-threonine + 2-Oxoglutarate <=> 2-Oxo-3-hydroxy-4-phosphobutanoate + L-Glutamate (R05085, EC 2.6.1.52). Catalysed by phosphoserine aminotransferase: serC (BCE33L2969).
* Thiamin monophosphate => Thiamine. Thiamin monophosphate + H2O <=> Thiamine + Orthophosphate (R02135, EC 3.1.3.1). Catalysed by alkaline phosphatase: phoB, BCE33L4093.
* Thiamine => Thiamin diphosphate. ATP + Thiamine <=> AMP + Thiamin diphosphate (R00619, EC 2.7.6.2). Catalysed by thiamine pyrophosphokinase: BCE33L3618.
* 3-Aminopropanal => beta-Alanine. 3-Aminopropanal + NAD+ + H2O <=> beta-Alanine + NADH + H+ (R00904, EC 1.2.1.3). Catalysed by aldehyde dehydrogenase (NAD+): BCE33L1178, aldA (BCE33L2556), dhaS (BCE33L3263).
* 8-Amino-7-(carboxyamino)nonanoate => Dethiobiotin. 8-Amino-7-(carboxyamino)nonanoate + ATP <=> Dethiobiotin + ADP + Orthophosphate (R12934, EC 6.3.3.3). Catalysed by dethiobiotin synthetase: bioD.
* [Lipoyl-carrier protein E2]-N6-octanoyl-L-lysine => Enzyme N6-(dihydrolipoyl)lysine. [Lipoyl-carrier protein E2]-N6-octanoyl-L-lysine + [Fe-S] cluster scaffold protein carrying a [4Fe-4S]2+ cluster + 2 S-Adenosyl-L-methionine + 2 Reduced [2Fe-2S] ferredoxin + 8 H+ <=> Enzyme N6-(dihydrolipoyl)lysine + [Fe-S] cluster scaffold protein + 2 Hydrogen sulfide + 4 Fe2+ + 2 L-Methionine + 2 5'-Deoxyadenosine + 2 Oxidized [2Fe-2S] ferredoxin (R12423, EC 2.8.1.8). Catalysed by lipoyl synthase: lipA.
* Fe-coproporphyrin III => Heme. Fe-coproporphyrin III + 2 S-Adenosyl-L-methionine <=> Heme + 2 CO2 + 2 5'-Deoxyadenosine + 2 L-Methionine (R12002, EC 1.3.98.6). Catalysed by AdoMet-dependent heme synthase: BCE33L1687.
* D-Ribose 5-phosphate + D-Glyceraldehyde 3-phosphate + L-Glutamine => Pyridoxal phosphate. D-Ribose 5-phosphate + D-Glyceraldehyde 3-phosphate + L-Glutamine <=> Pyridoxal phosphate + L-Glutamate + 3 H2O + Orthophosphate (R10089, EC 4.3.3.6). Catalysed by pyridoxal 5'-phosphate synthase pdxS subunit: pdx1 (BCE33L0011); pyridoxal 5'-phosphate synthase pdxT subunit: guaA (BCE33L0012).
* 4-Amino-4-deoxychorismate => 4-Aminobenzoate. 4-Amino-4-deoxychorismate <=> 4-Aminobenzoate + Pyruvate (R05553, EC 4.1.3.38). Catalysed by 4-amino-4-deoxychorismate lyase: pabC (BCE33L0066).
* Phylloquinone => Phylloquinol. Phylloquinone + NADH + H+ <=> Phylloquinol + NAD+ (R03816, EC 1.6.5.2). Catalysed by NAD(P)H dehydrogenase (quinone): BCE33L3002, BCE33L4683.
* Heme => Heme O. Heme + H2O + trans,trans-Farnesyl diphosphate <=> Heme O + Diphosphate (R07411, EC 2.5.1.141). Catalysed by heme o synthase: ctaB (BCE33L3705).
* Heme O => Heme A. Heme O + H2O + 2 Acceptor <=> Heme A + 2 Reduced acceptor (R07412, EC 1.17.99.9). Catalysed by heme a synthase: ctaA (BCE33L3706).
* GTP => 7,8-Dihydroneopterin 3'-triphosphate. GTP + H2O <=> 7,8-Dihydroneopterin 3'-triphosphate + Formate (R00424, EC 3.5.4.16). Catalysed by GTP cyclohydrolase IA: mtrA.
* 7,8-Dihydroneopterin 3'-triphosphate => 6-Pyruvoyltetrahydropterin. 7,8-Dihydroneopterin 3'-triphosphate <=> 6-Pyruvoyltetrahydropterin + Triphosphate (R04286, EC 4.2.3.12). Catalysed by 6-pyruvoyltetrahydropterin/6-carboxytetrahydropterin synthase: ygcM (BCE33L1233).
* 4-Methyl-5-(2-phosphooxyethyl)thiazole + 4-Amino-5-hydroxymethyl-2-methylpyrimidine diphosphate => Thiamin monophosphate. 4-Amino-5-hydroxymethyl-2-methylpyrimidine diphosphate + 4-Methyl-5-(2-phosphooxyethyl)thiazole <=> Diphosphate + Thiamin monophosphate (R03223, EC 2.5.1.3). Catalysed by thiamine-phosphate pyrophosphorylase: thiE.
* Menaquinone => Menaquinol. Menaquinone + H+ + NADH <=> Menaquinol + NAD+ (R02964, EC 1.6.5.2). Catalysed by NAD(P)H dehydrogenase (quinone): BCE33L3002, BCE33L4683.
* NAD+ => NADP+. ATP + NAD+ <=> ADP + NADP+ (R00104, EC 2.7.1.23). Catalysed by NAD+ kinase: ppnK (BCE33L1096), ppnK (BCE33L4386).
* Dihydrofolate <=> Folate. Dihydrofolate + NAD+ <=> Folate + NADH + H+ (R02235, EC 1.5.1.3). Catalysed by dihydrofolate reductase: dfrA.
* Folate => Tetrahydrofolate. Tetrahydrofolate + 2 NAD+ <=> Folate + 2 NADH + 2 H+ (R00937, EC 1.5.1.3). Catalysed by dihydrofolate reductase: dfrA.
* Tetrahydrofolate <=> THF-L-glutamate. ATP + Tetrahydrofolate + L-Glutamate <=> ADP + Orthophosphate + THF-L-glutamate (R00942, EC 6.3.2.17). Catalysed by dihydrofolate synthase / folylpolyglutamate synthase: folC.
* Folate => Tetrahydrofolate. Tetrahydrofolate + 2 NADP+ <=> Folate + 2 NADPH + 2 H+ (R00940, EC 1.5.1.3). Catalysed by dihydrofolate reductase: dfrA.
* Dihydrofolate <=> Folate. Dihydrofolate + NADP+ <=> Folate + NADPH + H+ (R02236, EC 1.5.1.3). Catalysed by dihydrofolate reductase: dfrA.
* Thiamine => 5-(2-Hydroxyethyl)-4-methylthiazole + 4-Amino-5-hydroxymethyl-2-methylpyrimidine. Thiamine + H2O <=> 4-Amino-5-hydroxymethyl-2-methylpyrimidine + 5-(2-Hydroxyethyl)-4-methylthiazole + H+ (R02133, EC 3.5.99.2). Catalysed by thiaminase (transcriptional activator TenA): tenA (BCE33L0635), tenA (BCE33L2357).
* 4-Amino-5-hydroxymethyl-2-methylpyrimidine => 4-Amino-2-methyl-5-(phosphooxymethyl)pyrimidine. ATP + 4-Amino-5-hydroxymethyl-2-methylpyrimidine <=> ADP + 4-Amino-2-methyl-5-(phosphooxymethyl)pyrimidine (R03471, EC 2.7.1.49). Catalysed by hydroxymethylpyrimidine/phosphomethylpyrimidine kinase: thiD.
* 5-(2-Hydroxyethyl)-4-methylthiazole => 4-Methyl-5-(2-phosphooxyethyl)thiazole. ATP + 5-(2-Hydroxyethyl)-4-methylthiazole <=> ADP + 4-Methyl-5-(2-phosphooxyethyl)thiazole (R04448, EC 2.7.1.50). Catalysed by hydroxyethylthiazole kinase: thiM (BCE33L0348).
* Enzyme N6-(dihydrolipoyl)lysine <=> Enzyme N6-(lipoyl)lysine. Enzyme N6-(dihydrolipoyl)lysine + NAD+ <=> Enzyme N6-(lipoyl)lysine + NADH + H+ (R07618, EC 1.8.1.4). Catalysed by dihydrolipoyl dehydrogenase: acoL (BCE33L2502), pdhD (BCE33L3728), bfmbC (BCE33L3915).
* Pyridoxal <=> Pyridoxal phosphate. ATP + Pyridoxal <=> ADP + Pyridoxal phosphate (R00174, EC 2.7.1.35). Catalysed by pyridoxine kinase: thiD (BCE33L5110).
* L-Methionine => S-Adenosyl-L-methionine. Orthophosphate + Diphosphate + S-Adenosyl-L-methionine <=> ATP + L-Methionine + H2O (R00177, EC 2.5.1.6). Catalysed by S-adenosylmethionine synthetase: metK (BCE33L4517).
* Nicotinate => Nicotinate D-ribonucleotide. Nicotinate D-ribonucleotide + Diphosphate + ADP + Orthophosphate <=> Nicotinate + 5-Phospho-alpha-D-ribose 1-diphosphate + ATP + H2O + H+ (R01724, EC 6.3.4.21). Catalysed by nicotinate phosphoribosyltransferase: pncB (BCE33L0509), pncB (BCE33L4439).
* Cob(I)alamin => Cobamide coenzyme. ATP + Cob(I)alamin <=> Triphosphate + Cobamide coenzyme (R01492, EC 2.5.1.17). Catalysed by cob(I)alamin adenosyltransferase: yvqK.
* Pyridoxine <=> Pyridoxine phosphate. ATP + Pyridoxine <=> ADP + Pyridoxine phosphate (R01909, EC 2.7.1.35). Catalysed by pyridoxine kinase: thiD.
* 3-(4-Hydroxyphenyl)pyruvate => Homogentisate. 3-(4-Hydroxyphenyl)pyruvate + Oxygen <=> Homogentisate + CO2 (R02521, EC 1.13.11.27). Catalysed by 4-hydroxyphenylpyruvate dioxygenase: hppD (BCE33L0215).
* L-Cysteine => [Enzyme]-S-sulfanylcysteine. [Enzyme]-cysteine + L-Cysteine <=> [Enzyme]-S-sulfanylcysteine + L-Alanine (R07460, EC 2.8.1.7). Catalysed by cysteine desulfurase: nifS (BCE33L0830), BCE33L4140, nifS (BCE33L4176), BCE33L4392.
* Octanoic acid => [Lipoyl-carrier protein E2]-N6-octanoyl-L-lysine. ATP + Octanoic acid + Lipoyl-carrier protein E2 <=> [Lipoyl-carrier protein E2]-N6-octanoyl-L-lysine + AMP + Diphosphate (R12429, EC 6.3.1.20). Catalysed by lipoate---protein ligase: lplA (BCE33L1004).
* 7,8-Dihydrobiopterin => Tetrahydrobiopterin. Tetrahydrobiopterin + NADP+ <=> 7,8-Dihydrobiopterin + NADPH + H+ (R11765, EC 1.5.1.3). Catalysed by dihydrofolate reductase: dfrA.
* THF-polyglutamate <=> THF-polyglutamate. ATP + THF-polyglutamate(n) + L-Glutamate <=> ADP + Orthophosphate + THF-polyglutamate(n+1) (R04241, EC 6.3.2.17). Catalysed by dihydrofolate synthase / folylpolyglutamate synthase: folC.

Modules complete in this genome:
* Riboflavin biosynthesis, plants and bacteria, GTP => riboflavin/FMN/FAD (M00125)
* Tetrahydrofolate biosynthesis, GTP => THF (M00126)
* Adenine ribonucleotide biosynthesis, IMP => ADP,ATP (M00049)
* Pyrimidine ribonucleotide biosynthesis, UMP => UDP/UTP,CDP/CTP (M00052)
* C1-unit interconversion, prokaryotes (M00140)
* NAD biosynthesis, aspartate => quinolinate => NAD (M00115)
* Menaquinone biosynthesis, chorismate (+ polyprenyl-PP) => menaquinol (M00116)
* Pantothenate biosynthesis, valine/L-aspartate => pantothenate (M00119)
* Coenzyme A biosynthesis, pantothenate => CoA (M00120)
* Biotin biosynthesis, pimeloyl-ACP/CoA => biotin (M00123)
* Pimeloyl-ACP biosynthesis, BioC-BioH pathway, malonyl-ACP => pimeloyl-ACP (M00572)
* Siroheme biosynthesis, glutamyl-tRNA => siroheme (M00846)
* Lipoic acid biosynthesis, animals and bacteria, octanoyl-ACP => dihydrolipoyl-H => dihydrolipoyl-E2 (M00883)
* Molybdenum cofactor biosynthesis, GTP => molybdenum cofactor (M00880)
* Heme biosynthesis, bacteria, glutamyl-tRNA => coproporphyrin III => heme (M00926)
* Pyridoxal phosphate biosynthesis, R5P + glyceraldehyde-3P + glutamine => pyridoxal-P (M00916)
